380_genome (pavan-kumar-s/community_modelling), a genome-scale metabolic model of an organism or community that the file does not name: subsystems with one or two reactions (part 1 of 4)

pyruvate fermentation to acetoin III
1. pyruvate:thiamin diphosphate acetaldehydetransferase (decarboxylating), EC 2.2.1.6, 4.1.3.18
   H+ + Pyruvate + TPP -> CO2 + 2-Hydroxyethyl-ThPP  (cytosol)
   Genes: NODE_20_14798_16501 or NODE_3_52755_54458 or NODE_4_185272_186942

acetaldehyde biosynthesis II
1. pyruvate:thiamin diphosphate acetaldehydetransferase (decarboxylating), EC 2.2.1.6, 4.1.3.18
   H+ + Pyruvate + TPP -> CO2 + 2-Hydroxyethyl-ThPP  (cytosol)
   Genes: NODE_20_14798_16501 or NODE_3_52755_54458 or NODE_4_185272_186942

long chain fatty acid ester synthesis (engineered)
1. pyruvate:thiamin diphosphate acetaldehydetransferase (decarboxylating), EC 2.2.1.6, 4.1.3.18
   H+ + Pyruvate + TPP -> CO2 + 2-Hydroxyethyl-ThPP  (cytosol)
   Genes: NODE_20_14798_16501 or NODE_3_52755_54458 or NODE_4_185272_186942

alkylnitronates degradation
1. 2-Nitropropane:oxygen 2-oxidoreductase, EC 1.13.12.16, 1.13.11.32
   O2 + 2 2-Nitropropane -> 2 H+ + 2 Nitrite + 2 Acetone  (cytosol)
   Genes: NODE_6_221041_221952 or NODE_6_229229_230218

tetrapyrrole biosynthesis II (from glycine)
1. porphobilinogen:(4-[2-carboxyethyl]-3-[carboxymethyl]pyrrol-2-yl)methyltransferase (hydrolysing), EC 2.5.1.61, 4.3.1.8
   H2O + 4 Porphobilinogen -> 4 NH3 + Hydroxymethylbilane  (cytosol)
   Genes: NODE_5_20295_19432
2. Hydroxymethylbilane hydro-lyase(cyclizing), EC 4.2.1.75
   Hydroxymethylbilane <-> H2O + UroporphyrinogenIII  (cytosol)
   Genes: NODE_5_19412_17907

dipyrromethane cofactor biosynthesis
1. porphobilinogen:(4-[2-carboxyethyl]-3-[carboxymethyl]pyrrol-2-yl)methyltransferase (hydrolysing), EC 2.5.1.61, 4.3.1.8
   H2O + 4 Porphobilinogen -> 4 NH3 + Hydroxymethylbilane  (cytosol)
   Genes: NODE_5_20295_19432

arsenic detoxification (yeast)
1. ATP phosphohydrolase (protein-secreting), EC 7.1.2.2, 3.6.3.14
   H2O + ATP -> Phosphate + H+ + ADP  (cytosol)
   Genes: ((NODE_1_793137_791947 or NODE_11_57985_59487 or NODE_11_22322_23809 or NODE_11_97352_98728 or NODE_2_499233_497476 or NODE_26_8751_9941 or NODE_5_7796_6477 or NODE_6_68014_69222) and (NODE_1_791017_789713 or NODE_11_24886_26184 or NODE_11_59619_60899 or NODE_2_497371_496094 or NODE_26_10808_12175) and NODE_1_818367_819257 and (NODE_1_319822_321585 or NODE_1_318039_319757 or NODE_1_40154_38355 or NODE_1_90201_88693 or NODE_1_703191_701707 or NODE_1_671482_670004 or NODE_1_480181_478697 or NODE_1_38240_36612 or NODE_1_872211_870745 or NODE_1_347871_347203 or NODE_1_134862_131746 or NODE_1_519951_518290 or NODE_10_41057_39264 or NODE_10_50563_48800 or NODE_10_98333_96888 or NODE_10_39194_37530 or NODE_10_9168_7666 or NODE_10_48542_47061 or NODE_10_104837_103296 or NODE_11_120997_122514 or NODE_12_94676_96124 or NODE_12_101315_102787 or NODE_12_65295_66770 or NODE_14_53775_52228 or NODE_17_44789_43515 or NODE_18_2139_1429 or NODE_2_453639_455090 or NODE_2_101595_100075 or NODE_2_103558_101828 or NODE_2_362131_363606 or NODE_2_325750_327204 or NODE_2_227491_226742 or NODE_2_285834_287279 or NODE_2_205476_204007 or NODE_2_5587_4916 or NODE_2_293867_293220 or NODE_20_25082_23565 or NODE_23_23536_25281 or NODE_23_25316_27166 or NODE_23_5281_6741 or NODE_23_18016_18723 or NODE_25_9701_7974 or NODE_25_11451_9721 or NODE_3_290582_292051 or NODE_3_225357_226814 or NODE_3_135743_137209 or NODE_3_371250_372002 or NODE_4_9978_10901 or NODE_4_39531_41180 or NODE_4_237759_239261 or NODE_4_225006_225839 or NODE_5_71186_69249 or NODE_5_141706_143445 or NODE_5_15883_14294 or NODE_5_139982_141685 or NODE_5_214439_212973 or NODE_6_144237_145664 or NODE_6_279086_279808 or NODE_6_294856_296343 or NODE_7_124177_125658 or NODE_7_133953_135404 or NODE_7_265999_267426 or NODE_8_24412_22943 or NODE_8_190362_188869 or NODE_8_46303_44795 or NODE_8_108371_107574 or NODE_9_158315_160075 or NODE_9_156688_158190) and NODE_11_56469_57437 and (NODE_11_61107_61601 or NODE_2_495998_495384) and NODE_14_28639_27899 and NODE_3_445771_442958 and NODE_3_150054_151622 and NODE_3_148459_149937 and NODE_4_177010_175964 and NODE_5_91972_90746) or NODE_3_476502_477182
2. ATP phosphohydrolase (ferric-ion-transporting), EC 3.6.3.30, 7.2.2.e
   H2O [cytosol] + ATP [cytosol] + fe3 [extracellular space] -> Phosphate [cytosol] + H+ [cytosol] + ADP [cytosol] + fe3 [cytosol]
   Genes: ((NODE_1_703203_701710 or NODE_1_671482_670004 or NODE_1_480181_478697 or NODE_1_90210_88741 or NODE_1_872211_870745 or NODE_1_818331_819176 or NODE_1_519951_518290 or NODE_1_218685_219788 or NODE_10_98375_96930 or NODE_10_9168_7666 or NODE_11_120976_122484 or NODE_12_94655_96121 or NODE_12_101315_102787 or NODE_12_65295_66770 or NODE_14_53796_52294 or NODE_18_2139_1429 or NODE_2_362131_363606 or NODE_2_325750_327204 or NODE_2_453624_455087 or NODE_2_285834_287279 or NODE_2_205476_204007 or NODE_20_25082_23565 or NODE_23_5236_6747 or NODE_23_18067_18726 or NODE_3_135743_137209 or NODE_3_290579_291991 or NODE_3_225309_226763 or NODE_4_9978_10901 or NODE_4_237759_239261 or NODE_5_71186_69249 or NODE_5_15883_14294 or NODE_5_214439_212973 or NODE_6_279086_279808 or NODE_6_144219_145649 or NODE_6_294856_296343 or NODE_7_124180_125673 or NODE_7_133935_135338 or NODE_8_190362_188869 or NODE_8_46303_44795 or NODE_8_24433_22949) and NODE_4_177010_175964) or NODE_27_1799_3469 or NODE_4_39531_41180 or NODE_4_352676_351360 or NODE_6_188055_190310

oleandomycin activation/inactivation
1. ATP phosphohydrolase (protein-secreting), EC 7.1.2.2, 3.6.3.14
   H2O + ATP -> Phosphate + H+ + ADP  (cytosol)
   Genes: ((NODE_1_793137_791947 or NODE_11_57985_59487 or NODE_11_22322_23809 or NODE_11_97352_98728 or NODE_2_499233_497476 or NODE_26_8751_9941 or NODE_5_7796_6477 or NODE_6_68014_69222) and (NODE_1_791017_789713 or NODE_11_24886_26184 or NODE_11_59619_60899 or NODE_2_497371_496094 or NODE_26_10808_12175) and NODE_1_818367_819257 and (NODE_1_319822_321585 or NODE_1_318039_319757 or NODE_1_40154_38355 or NODE_1_90201_88693 or NODE_1_703191_701707 or NODE_1_671482_670004 or NODE_1_480181_478697 or NODE_1_38240_36612 or NODE_1_872211_870745 or NODE_1_347871_347203 or NODE_1_134862_131746 or NODE_1_519951_518290 or NODE_10_41057_39264 or NODE_10_50563_48800 or NODE_10_98333_96888 or NODE_10_39194_37530 or NODE_10_9168_7666 or NODE_10_48542_47061 or NODE_10_104837_103296 or NODE_11_120997_122514 or NODE_12_94676_96124 or NODE_12_101315_102787 or NODE_12_65295_66770 or NODE_14_53775_52228 or NODE_17_44789_43515 or NODE_18_2139_1429 or NODE_2_453639_455090 or NODE_2_101595_100075 or NODE_2_103558_101828 or NODE_2_362131_363606 or NODE_2_325750_327204 or NODE_2_227491_226742 or NODE_2_285834_287279 or NODE_2_205476_204007 or NODE_2_5587_4916 or NODE_2_293867_293220 or NODE_20_25082_23565 or NODE_23_23536_25281 or NODE_23_25316_27166 or NODE_23_5281_6741 or NODE_23_18016_18723 or NODE_25_9701_7974 or NODE_25_11451_9721 or NODE_3_290582_292051 or NODE_3_225357_226814 or NODE_3_135743_137209 or NODE_3_371250_372002 or NODE_4_9978_10901 or NODE_4_39531_41180 or NODE_4_237759_239261 or NODE_4_225006_225839 or NODE_5_71186_69249 or NODE_5_141706_143445 or NODE_5_15883_14294 or NODE_5_139982_141685 or NODE_5_214439_212973 or NODE_6_144237_145664 or NODE_6_279086_279808 or NODE_6_294856_296343 or NODE_7_124177_125658 or NODE_7_133953_135404 or NODE_7_265999_267426 or NODE_8_24412_22943 or NODE_8_190362_188869 or NODE_8_46303_44795 or NODE_8_108371_107574 or NODE_9_158315_160075 or NODE_9_156688_158190) and NODE_11_56469_57437 and (NODE_11_61107_61601 or NODE_2_495998_495384) and NODE_14_28639_27899 and NODE_3_445771_442958 and NODE_3_150054_151622 and NODE_3_148459_149937 and NODE_4_177010_175964 and NODE_5_91972_90746) or NODE_3_476502_477182
2. xenobiotic-transporting ATPase, EC 7.6.2.2, 3.6.3.44
   H2O [cytosol] + ATP [cytosol] + Puromycin [cytosol] -> Phosphate [cytosol] + H+ [cytosol] + ADP [cytosol] + Puromycin [extracellular space]
   Genes: (NODE_1_319822_321585 or NODE_1_318039_319757 or NODE_1_40154_38355 or NODE_1_38240_36612 or NODE_1_134862_131746 or NODE_10_41057_39264 or NODE_10_50563_48800 or NODE_10_39194_37530 or NODE_10_48542_47061 or NODE_2_101595_100075 or NODE_2_103558_101828 or NODE_23_23536_25281 or NODE_23_25316_27166 or NODE_25_9701_7974 or NODE_25_11451_9721 or NODE_4_39531_41180 or NODE_5_141706_143445 or NODE_5_139982_141685 or NODE_9_158315_160075 or NODE_9_156688_158190) and NODE_3_445771_442958 and NODE_3_150054_151622 and NODE_3_148459_149937

arsenate detoxification II
1. ATP phosphohydrolase (protein-secreting), EC 7.1.2.2, 3.6.3.14
   H2O + ATP -> Phosphate + H+ + ADP  (cytosol)
   Genes: ((NODE_1_793137_791947 or NODE_11_57985_59487 or NODE_11_22322_23809 or NODE_11_97352_98728 or NODE_2_499233_497476 or NODE_26_8751_9941 or NODE_5_7796_6477 or NODE_6_68014_69222) and (NODE_1_791017_789713 or NODE_11_24886_26184 or NODE_11_59619_60899 or NODE_2_497371_496094 or NODE_26_10808_12175) and NODE_1_818367_819257 and (NODE_1_319822_321585 or NODE_1_318039_319757 or NODE_1_40154_38355 or NODE_1_90201_88693 or NODE_1_703191_701707 or NODE_1_671482_670004 or NODE_1_480181_478697 or NODE_1_38240_36612 or NODE_1_872211_870745 or NODE_1_347871_347203 or NODE_1_134862_131746 or NODE_1_519951_518290 or NODE_10_41057_39264 or NODE_10_50563_48800 or NODE_10_98333_96888 or NODE_10_39194_37530 or NODE_10_9168_7666 or NODE_10_48542_47061 or NODE_10_104837_103296 or NODE_11_120997_122514 or NODE_12_94676_96124 or NODE_12_101315_102787 or NODE_12_65295_66770 or NODE_14_53775_52228 or NODE_17_44789_43515 or NODE_18_2139_1429 or NODE_2_453639_455090 or NODE_2_101595_100075 or NODE_2_103558_101828 or NODE_2_362131_363606 or NODE_2_325750_327204 or NODE_2_227491_226742 or NODE_2_285834_287279 or NODE_2_205476_204007 or NODE_2_5587_4916 or NODE_2_293867_293220 or NODE_20_25082_23565 or NODE_23_23536_25281 or NODE_23_25316_27166 or NODE_23_5281_6741 or NODE_23_18016_18723 or NODE_25_9701_7974 or NODE_25_11451_9721 or NODE_3_290582_292051 or NODE_3_225357_226814 or NODE_3_135743_137209 or NODE_3_371250_372002 or NODE_4_9978_10901 or NODE_4_39531_41180 or NODE_4_237759_239261 or NODE_4_225006_225839 or NODE_5_71186_69249 or NODE_5_141706_143445 or NODE_5_15883_14294 or NODE_5_139982_141685 or NODE_5_214439_212973 or NODE_6_144237_145664 or NODE_6_279086_279808 or NODE_6_294856_296343 or NODE_7_124177_125658 or NODE_7_133953_135404 or NODE_7_265999_267426 or NODE_8_24412_22943 or NODE_8_190362_188869 or NODE_8_46303_44795 or NODE_8_108371_107574 or NODE_9_158315_160075 or NODE_9_156688_158190) and NODE_11_56469_57437 and (NODE_11_61107_61601 or NODE_2_495998_495384) and NODE_14_28639_27899 and NODE_3_445771_442958 and NODE_3_150054_151622 and NODE_3_148459_149937 and NODE_4_177010_175964 and NODE_5_91972_90746) or NODE_3_476502_477182
2. ATP phosphohydrolase (ferric-ion-transporting), EC 3.6.3.30, 7.2.2.e
   H2O [cytosol] + ATP [cytosol] + fe3 [extracellular space] -> Phosphate [cytosol] + H+ [cytosol] + ADP [cytosol] + fe3 [cytosol]
   Genes: ((NODE_1_703203_701710 or NODE_1_671482_670004 or NODE_1_480181_478697 or NODE_1_90210_88741 or NODE_1_872211_870745 or NODE_1_818331_819176 or NODE_1_519951_518290 or NODE_1_218685_219788 or NODE_10_98375_96930 or NODE_10_9168_7666 or NODE_11_120976_122484 or NODE_12_94655_96121 or NODE_12_101315_102787 or NODE_12_65295_66770 or NODE_14_53796_52294 or NODE_18_2139_1429 or NODE_2_362131_363606 or NODE_2_325750_327204 or NODE_2_453624_455087 or NODE_2_285834_287279 or NODE_2_205476_204007 or NODE_20_25082_23565 or NODE_23_5236_6747 or NODE_23_18067_18726 or NODE_3_135743_137209 or NODE_3_290579_291991 or NODE_3_225309_226763 or NODE_4_9978_10901 or NODE_4_237759_239261 or NODE_5_71186_69249 or NODE_5_15883_14294 or NODE_5_214439_212973 or NODE_6_279086_279808 or NODE_6_144219_145649 or NODE_6_294856_296343 or NODE_7_124180_125673 or NODE_7_133935_135338 or NODE_8_190362_188869 or NODE_8_46303_44795 or NODE_8_24433_22949) and NODE_4_177010_175964) or NODE_27_1799_3469 or NODE_4_39531_41180 or NODE_4_352676_351360 or NODE_6_188055_190310

PI-ABC-TRANS
1. ATP phosphohydrolase (protein-secreting), EC 7.1.2.2, 3.6.3.14
   H2O + ATP -> Phosphate + H+ + ADP  (cytosol)
   Genes: ((NODE_1_793137_791947 or NODE_11_57985_59487 or NODE_11_22322_23809 or NODE_11_97352_98728 or NODE_2_499233_497476 or NODE_26_8751_9941 or NODE_5_7796_6477 or NODE_6_68014_69222) and (NODE_1_791017_789713 or NODE_11_24886_26184 or NODE_11_59619_60899 or NODE_2_497371_496094 or NODE_26_10808_12175) and NODE_1_818367_819257 and (NODE_1_319822_321585 or NODE_1_318039_319757 or NODE_1_40154_38355 or NODE_1_90201_88693 or NODE_1_703191_701707 or NODE_1_671482_670004 or NODE_1_480181_478697 or NODE_1_38240_36612 or NODE_1_872211_870745 or NODE_1_347871_347203 or NODE_1_134862_131746 or NODE_1_519951_518290 or NODE_10_41057_39264 or NODE_10_50563_48800 or NODE_10_98333_96888 or NODE_10_39194_37530 or NODE_10_9168_7666 or NODE_10_48542_47061 or NODE_10_104837_103296 or NODE_11_120997_122514 or NODE_12_94676_96124 or NODE_12_101315_102787 or NODE_12_65295_66770 or NODE_14_53775_52228 or NODE_17_44789_43515 or NODE_18_2139_1429 or NODE_2_453639_455090 or NODE_2_101595_100075 or NODE_2_103558_101828 or NODE_2_362131_363606 or NODE_2_325750_327204 or NODE_2_227491_226742 or NODE_2_285834_287279 or NODE_2_205476_204007 or NODE_2_5587_4916 or NODE_2_293867_293220 or NODE_20_25082_23565 or NODE_23_23536_25281 or NODE_23_25316_27166 or NODE_23_5281_6741 or NODE_23_18016_18723 or NODE_25_9701_7974 or NODE_25_11451_9721 or NODE_3_290582_292051 or NODE_3_225357_226814 or NODE_3_135743_137209 or NODE_3_371250_372002 or NODE_4_9978_10901 or NODE_4_39531_41180 or NODE_4_237759_239261 or NODE_4_225006_225839 or NODE_5_71186_69249 or NODE_5_141706_143445 or NODE_5_15883_14294 or NODE_5_139982_141685 or NODE_5_214439_212973 or NODE_6_144237_145664 or NODE_6_279086_279808 or NODE_6_294856_296343 or NODE_7_124177_125658 or NODE_7_133953_135404 or NODE_7_265999_267426 or NODE_8_24412_22943 or NODE_8_190362_188869 or NODE_8_46303_44795 or NODE_8_108371_107574 or NODE_9_158315_160075 or NODE_9_156688_158190) and NODE_11_56469_57437 and (NODE_11_61107_61601 or NODE_2_495998_495384) and NODE_14_28639_27899 and NODE_3_445771_442958 and NODE_3_150054_151622 and NODE_3_148459_149937 and NODE_4_177010_175964 and NODE_5_91972_90746) or NODE_3_476502_477182
2. phosphate-transporting ATPase, EC 7.3.2.1, 3.6.3.27
   H2O [cytosol] + ATP [cytosol] + Phosphate [extracellular space] -> 2 Phosphate [cytosol] + H+ [cytosol] + ADP [cytosol]
   Genes: ((NODE_1_318039_319757 or NODE_1_319822_321585 or NODE_1_40154_38355 or NODE_1_38240_36612 or NODE_1_519975_518356 or NODE_10_41057_39264 or NODE_10_39209_37563 or NODE_10_50563_48800 or NODE_10_48542_47061 or NODE_18_2139_1429 or NODE_2_103558_101828 or NODE_2_101796_100075 or NODE_23_23536_25281 or NODE_23_25316_27166 or NODE_23_18016_18723 or NODE_25_9701_7974 or NODE_25_11457_9718 or NODE_3_371250_372002 or NODE_4_39531_41180 or NODE_4_225006_225839 or NODE_5_71186_69249 or NODE_5_15883_14279 or NODE_5_141706_143445 or NODE_5_139982_141685 or NODE_6_279086_279808 or NODE_7_24131_24799 or NODE_8_108371_107574 or NODE_9_158309_160021 or NODE_9_156688_158190) and NODE_14_28639_27899) or NODE_1_218685_219788 or NODE_4_177010_175964 or NODE_7_74362_75369

NA-F0F1ATPSYN
1. ATP phosphohydrolase (protein-secreting), EC 7.1.2.2, 3.6.3.14
   H2O + ATP -> Phosphate + H+ + ADP  (cytosol)
   Genes: ((NODE_1_793137_791947 or NODE_11_57985_59487 or NODE_11_22322_23809 or NODE_11_97352_98728 or NODE_2_499233_497476 or NODE_26_8751_9941 or NODE_5_7796_6477 or NODE_6_68014_69222) and (NODE_1_791017_789713 or NODE_11_24886_26184 or NODE_11_59619_60899 or NODE_2_497371_496094 or NODE_26_10808_12175) and NODE_1_818367_819257 and (NODE_1_319822_321585 or NODE_1_318039_319757 or NODE_1_40154_38355 or NODE_1_90201_88693 or NODE_1_703191_701707 or NODE_1_671482_670004 or NODE_1_480181_478697 or NODE_1_38240_36612 or NODE_1_872211_870745 or NODE_1_347871_347203 or NODE_1_134862_131746 or NODE_1_519951_518290 or NODE_10_41057_39264 or NODE_10_50563_48800 or NODE_10_98333_96888 or NODE_10_39194_37530 or NODE_10_9168_7666 or NODE_10_48542_47061 or NODE_10_104837_103296 or NODE_11_120997_122514 or NODE_12_94676_96124 or NODE_12_101315_102787 or NODE_12_65295_66770 or NODE_14_53775_52228 or NODE_17_44789_43515 or NODE_18_2139_1429 or NODE_2_453639_455090 or NODE_2_101595_100075 or NODE_2_103558_101828 or NODE_2_362131_363606 or NODE_2_325750_327204 or NODE_2_227491_226742 or NODE_2_285834_287279 or NODE_2_205476_204007 or NODE_2_5587_4916 or NODE_2_293867_293220 or NODE_20_25082_23565 or NODE_23_23536_25281 or NODE_23_25316_27166 or NODE_23_5281_6741 or NODE_23_18016_18723 or NODE_25_9701_7974 or NODE_25_11451_9721 or NODE_3_290582_292051 or NODE_3_225357_226814 or NODE_3_135743_137209 or NODE_3_371250_372002 or NODE_4_9978_10901 or NODE_4_39531_41180 or NODE_4_237759_239261 or NODE_4_225006_225839 or NODE_5_71186_69249 or NODE_5_141706_143445 or NODE_5_15883_14294 or NODE_5_139982_141685 or NODE_5_214439_212973 or NODE_6_144237_145664 or NODE_6_279086_279808 or NODE_6_294856_296343 or NODE_7_124177_125658 or NODE_7_133953_135404 or NODE_7_265999_267426 or NODE_8_24412_22943 or NODE_8_190362_188869 or NODE_8_46303_44795 or NODE_8_108371_107574 or NODE_9_158315_160075 or NODE_9_156688_158190) and NODE_11_56469_57437 and (NODE_11_61107_61601 or NODE_2_495998_495384) and NODE_14_28639_27899 and NODE_3_445771_442958 and NODE_3_150054_151622 and NODE_3_148459_149937 and NODE_4_177010_175964 and NODE_5_91972_90746) or NODE_3_476502_477182
2. Na+ F1FO ATP synthase, EC 7.2.2.1, 3.6.3.15
   Phosphate [cytosol] + H+ [cytosol] + ADP [cytosol] + 4 Na+ [extracellular space] -> H2O [cytosol] + ATP [cytosol] + 4 Na+ [cytosol]
   Genes: (NODE_11_57763_59502 or NODE_2_499233_497476) and (NODE_11_59613_60890 or NODE_2_497338_496091) and NODE_17_44789_43515

L-glutamate biosynthesis IV
1. L-glutamate:NAD+ oxidoreductase (transaminating), EC 1.4.1.14
   NAD + 2 L-Glutamate <-> H+ + NADH + 2-Oxoglutarate + L-Glutamine  (cytosol)
   Genes: (NODE_4_211932_213374 or NODE_6_214241_216010 or NODE_9_219864_221351) and NODE_9_215337_219752

NAD salvage pathway III (to nicotinamide riboside)
1. NAD+ phosphohydrolase, EC 3.6.1.23, 3.6.1.9, 3.6.1.19
   H2O + NAD -> 2 H+ + AMP + Nicotinamide ribonucleotide  (cytosol)
   Genes: NODE_10_121151_120552
2. Deamino-NAD+ nucleotidohydrolase, EC 3.6.1.23, 3.6.1.9, 3.6.1.19
   H2O + Deamido-NAD -> 2 H+ + AMP + Nicotinate ribonucleotide  (cytosol)
   Genes: NODE_10_121151_120552

L-glutamine degradation II
1. L-Glutamate:NADP+ oxidoreductase (transaminating), EC 1.4.1.13, 2.6.1.53
   H+ + 2-Oxoglutarate + L-Glutamine + NADPH -> 2 L-Glutamate + NADP  (cytosol)
   Genes: (NODE_4_211932_213374 or NODE_6_214241_216010 or NODE_9_219864_221351) and NODE_9_215346_219842

flavin biosynthesis IV (mammalian)
1. ATP:riboflavin 5'-phosphotransferase, EC 2.7.1.26
   Riboflavin + ATP -> H+ + ADP + FMN  (cytosol)
2. ATP:FMN adenylyltransferase, EC 2.7.7.2
   ATP + FMN <-> PPi + FAD  (cytosol)

L-methionine degradation I (to L-homocysteine)
1. ATP:L-methionine S-adenosyltransferase, EC 2.5.1.6, 2.4.2.13
   H2O + ATP + L-Methionine -> PPi + Phosphate + H+ + S-Adenosyl-L-methionine  (cytosol)
   Genes: NODE_11_92773_93951 or NODE_7_203424_204578
2. ATP:L-selenomethione S-adenosyltransferase, EC 2.5.1.6, 2.4.2.13
   H2O + ATP + Selenomethionine -> PPi + Phosphate + H+ + Se-Adenosylselenomethionine  (cytosol)
   Genes: NODE_11_92773_93951 or NODE_7_203424_204578

2'-deoxymugineic acid phytosiderophore biosynthesis
1. ATP:L-methionine S-adenosyltransferase, EC 2.5.1.6, 2.4.2.13
   H2O + ATP + L-Methionine -> PPi + Phosphate + H+ + S-Adenosyl-L-methionine  (cytosol)
   Genes: NODE_11_92773_93951 or NODE_7_203424_204578
2. ATP:L-selenomethione S-adenosyltransferase, EC 2.5.1.6, 2.4.2.13
   H2O + ATP + Selenomethionine -> PPi + Phosphate + H+ + Se-Adenosylselenomethionine  (cytosol)
   Genes: NODE_11_92773_93951 or NODE_7_203424_204578

S-adenosyl-L-methionine biosynthesis
1. ATP:L-methionine S-adenosyltransferase, EC 2.5.1.6, 2.4.2.13
   H2O + ATP + L-Methionine -> PPi + Phosphate + H+ + S-Adenosyl-L-methionine  (cytosol)
   Genes: NODE_11_92773_93951 or NODE_7_203424_204578
2. ATP:L-selenomethione S-adenosyltransferase, EC 2.5.1.6, 2.4.2.13
   H2O + ATP + Selenomethionine -> PPi + Phosphate + H+ + Se-Adenosylselenomethionine  (cytosol)
   Genes: NODE_11_92773_93951 or NODE_7_203424_204578

methylglyoxal degradation V
1. (S)-lactaldehyde:NAD+ oxidoreductase, EC 1.2.1.21
   H2O + NAD + L-Lactaldehyde -> 2 H+ + NADH + L-Lactate  (cytosol)
2. (S)-Lactate:ferricytochrome-c 2-oxidoreductase, EC 1.1.2.3
   2 Cytochrome c3+ + L-Lactate -> 2 H+ + Pyruvate + 2 Cytochrome c2+  (cytosol)
   Genes: NODE_4_134068_135078

L-malate degradation II
1. (S)-malate:NAD+ oxidoreductase (decarboxylating), EC 1.1.1.38
   NAD + L-Malate -> CO2 + Pyruvate + NADH  (cytosol)
   Genes: NODE_4_31823_30708 or NODE_6_186250_187374
2. oxaloacetate carboxy-lyase (pyruvate-forming), EC 4.1.1.112, 4.1.1.3, 7.2.4.2
   H+ + Oxaloacetate -> CO2 + Pyruvate  (cytosol)
   Genes: (NODE_4_362222_360840 and NODE_4_363373_362258) or NODE_4_31814_30714 or NODE_6_186268_187368

hypoglycin biosynthesis
1. L-serine ammonia-lyase, EC 4.3.1.19, 4.2.1.16
   L-Serine -> Pyruvate + NH3  (cytosol)
   Genes: NODE_4_399063_398209 and NODE_7_151465_152532
2. L-threonine ammonia-lyase (2-oxobutanoate-forming), EC 4.3.1.19, 4.2.1.16
   L-Threonine -> NH3 + 2-Oxobutyrate  (cytosol)
   Genes: NODE_7_151465_152532

L-threonine degradation V
1. L-serine ammonia-lyase, EC 4.3.1.19, 4.2.1.16
   L-Serine -> Pyruvate + NH3  (cytosol)
   Genes: NODE_4_399063_398209 and NODE_7_151465_152532
2. L-threonine ammonia-lyase (2-oxobutanoate-forming), EC 4.3.1.19, 4.2.1.16
   L-Threonine -> NH3 + 2-Oxobutyrate  (cytosol)
   Genes: NODE_7_151465_152532

2-hydroxypenta-2,4-dienoate degradation
1. acetaldehyde:NAD+ oxidoreductase (CoA-acetylating), EC 1.2.1.10
   NAD + CoA + Acetaldehyde <-> H+ + NADH + Acetyl-CoA  (cytosol)
   Genes: NODE_12_46181_47563
2. butanal:NAD+ oxidoreductase (CoA-acylating), EC 1.2.1.57
   NAD + CoA + Butanal <-> H+ + NADH + Butyryl-CoA  (cytosol)
   Genes: NODE_12_46181_47563 or NODE_6_270223_272793

triethylamine degradation
1. acetaldehyde:NAD+ oxidoreductase (CoA-acetylating), EC 1.2.1.10
   NAD + CoA + Acetaldehyde <-> H+ + NADH + Acetyl-CoA  (cytosol)
   Genes: NODE_12_46181_47563
2. butanal:NAD+ oxidoreductase (CoA-acylating), EC 1.2.1.57
   NAD + CoA + Butanal <-> H+ + NADH + Butyryl-CoA  (cytosol)
   Genes: NODE_12_46181_47563 or NODE_6_270223_272793

sulfoacetaldehyde degradation IV
1. acetaldehyde:NAD+ oxidoreductase (CoA-acetylating), EC 1.2.1.10
   NAD + CoA + Acetaldehyde <-> H+ + NADH + Acetyl-CoA  (cytosol)
   Genes: NODE_12_46181_47563
2. butanal:NAD+ oxidoreductase (CoA-acylating), EC 1.2.1.57
   NAD + CoA + Butanal <-> H+ + NADH + Butyryl-CoA  (cytosol)
   Genes: NODE_12_46181_47563 or NODE_6_270223_272793

acetate and ATP formation from acetyl-CoA II
1. Acetate:CoA ligase (ADP-forming), EC 6.2.1.13
   ATP + CoA + Acetate <-> Phosphate + ADP + Acetyl-CoA  (cytosol)
   Genes: NODE_5_125102_123012
2. Propanoate:CoA ligase (ADP-forming), EC 6.2.1.13
   ATP + CoA + Propionate <-> Phosphate + ADP + Propionyl-CoA  (cytosol)
   Genes: NODE_5_125102_123012

acetate and ATP formation from acetyl-CoA I
1. acetyl-CoA:phosphate acetyltransferase, EC 2.3.1.8
   Phosphate + Acetyl-CoA <-> CoA + Acetylphosphate  (cytosol)
   Genes: NODE_7_119518_120504
2. ATP:acetate phosphotransferase, EC 2.7.2.1
   ATP + Acetate <-> ADP + Acetylphosphate  (cytosol)
   Genes: NODE_7_120730_121917

sulfoacetaldehyde degradation I
1. acetyl-CoA:phosphate acetyltransferase, EC 2.3.1.8
   Phosphate + Acetyl-CoA <-> CoA + Acetylphosphate  (cytosol)
   Genes: NODE_7_119518_120504
2. acetyl-phosphate:sulfite S-acetyltransferase (acyl-phosphate hydrolysing, 2-oxoethyl-forming), EC 2.3.3.15, 4.4.1.12
   Phosphate + Sulfoacetaldehyde -> Acetylphosphate + Sulfite  (cytosol)
   Genes: NODE_3_52755_54458 or NODE_4_185272_186930

pyruvate fermentation to acetate II
1. acetyl-CoA:phosphate acetyltransferase, EC 2.3.1.8
   Phosphate + Acetyl-CoA <-> CoA + Acetylphosphate  (cytosol)
   Genes: NODE_7_119518_120504
2. ATP:acetate phosphotransferase, EC 2.7.2.1
   ATP + Acetate <-> ADP + Acetylphosphate  (cytosol)
   Genes: NODE_7_120730_121917

sulfolactate degradation II
1. acetyl-CoA:phosphate acetyltransferase, EC 2.3.1.8
   Phosphate + Acetyl-CoA <-> CoA + Acetylphosphate  (cytosol)
   Genes: NODE_7_119518_120504
2. acetyl-phosphate:sulfite S-acetyltransferase (acyl-phosphate hydrolysing, 2-oxoethyl-forming), EC 2.3.3.15, 4.4.1.12
   Phosphate + Sulfoacetaldehyde -> Acetylphosphate + Sulfite  (cytosol)
   Genes: NODE_3_52755_54458 or NODE_4_185272_186930

acetoacetate degradation (to acetyl CoA)
1. Acetyl-CoA:acetyl-CoA C-acetyltransferase, EC 2.3.1.16, 2.3.1.9
   2 Acetyl-CoA <-> CoA + Acetoacetyl-CoA  (cytosol)
   Genes: NODE_1_46827_45652 or NODE_2_312415_313587 or NODE_2_481448_482620
2. butanoyl-CoA:acetyl-CoA C-butanoyltransferase, EC 2.3.1.9, 2.3.1.16
   Acetyl-CoA + Butyryl-CoA <-> CoA + 3-Oxohexanoyl-CoA  (cytosol)
   Genes: NODE_1_46830_45661 or NODE_2_481451_482608 or NODE_2_312418_313575

ketogenesis
1. Acetyl-CoA:acetyl-CoA C-acetyltransferase, EC 2.3.1.16, 2.3.1.9
   2 Acetyl-CoA <-> CoA + Acetoacetyl-CoA  (cytosol)
   Genes: NODE_1_46827_45652 or NODE_2_312415_313587 or NODE_2_481448_482620
2. butanoyl-CoA:acetyl-CoA C-butanoyltransferase, EC 2.3.1.9, 2.3.1.16
   Acetyl-CoA + Butyryl-CoA <-> CoA + 3-Oxohexanoyl-CoA  (cytosol)
   Genes: NODE_1_46830_45661 or NODE_2_481451_482608 or NODE_2_312418_313575

ketolysis
1. Acetyl-CoA:acetyl-CoA C-acetyltransferase, EC 2.3.1.16, 2.3.1.9
   2 Acetyl-CoA <-> CoA + Acetoacetyl-CoA  (cytosol)
   Genes: NODE_1_46827_45652 or NODE_2_312415_313587 or NODE_2_481448_482620
2. butanoyl-CoA:acetyl-CoA C-butanoyltransferase, EC 2.3.1.9, 2.3.1.16
   Acetyl-CoA + Butyryl-CoA <-> CoA + 3-Oxohexanoyl-CoA  (cytosol)
   Genes: NODE_1_46830_45661 or NODE_2_481451_482608 or NODE_2_312418_313575

L-glutamate degradation I
1. L-Glutamate:NAD+ oxidoreductase (deaminating), EC 1.4.1.3
   H2O + NAD + L-Glutamate <-> H+ + NH3 + NADH + 2-Oxoglutarate  (cytosol)
   Genes: NODE_3_78851_77586 or NODE_6_305256_304201 or NODE_7_339564_340886

L-glutamate biosynthesis II
1. L-Glutamate:NAD+ oxidoreductase (deaminating), EC 1.4.1.3
   H2O + NAD + L-Glutamate <-> H+ + NH3 + NADH + 2-Oxoglutarate  (cytosol)
   Genes: NODE_3_78851_77586 or NODE_6_305256_304201 or NODE_7_339564_340886
2. L-Glutamate:NADP+ oxidoreductase (deaminating), EC 1.4.1.4
   H2O + L-Glutamate + NADP <-> H+ + NH3 + 2-Oxoglutarate + NADPH  (cytosol)
   Genes: ((NODE_4_211932_213374 or NODE_6_214241_216010 or NODE_9_219864_221351) and NODE_7_339564_340886 and NODE_9_215346_219842) or NODE_3_78851_77586 or NODE_6_305256_304201

L-glutamate degradation X
1. L-Glutamate:NAD+ oxidoreductase (deaminating), EC 1.4.1.3
   H2O + NAD + L-Glutamate <-> H+ + NH3 + NADH + 2-Oxoglutarate  (cytosol)
   Genes: NODE_3_78851_77586 or NODE_6_305256_304201 or NODE_7_339564_340886
2. L-Glutamate:NADP+ oxidoreductase (deaminating), EC 1.4.1.4
   H2O + L-Glutamate + NADP <-> H+ + NH3 + 2-Oxoglutarate + NADPH  (cytosol)
   Genes: ((NODE_4_211932_213374 or NODE_6_214241_216010 or NODE_9_219864_221351) and NODE_7_339564_340886 and NODE_9_215346_219842) or NODE_3_78851_77586 or NODE_6_305256_304201

ethene biosynthesis IV (engineered)
1. L-Glutamate:NAD+ oxidoreductase (deaminating), EC 1.4.1.3
   H2O + NAD + L-Glutamate <-> H+ + NH3 + NADH + 2-Oxoglutarate  (cytosol)
   Genes: NODE_3_78851_77586 or NODE_6_305256_304201 or NODE_7_339564_340886

L-glutamate biosynthesis III
1. L-Glutamate:NADP+ oxidoreductase (deaminating), EC 1.4.1.4
   H2O + L-Glutamate + NADP <-> H+ + NH3 + 2-Oxoglutarate + NADPH  (cytosol)
   Genes: ((NODE_4_211932_213374 or NODE_6_214241_216010 or NODE_9_219864_221351) and NODE_7_339564_340886 and NODE_9_215346_219842) or NODE_3_78851_77586 or NODE_6_305256_304201

L-glutamate biosynthesis I
1. L-Glutamine amidohydrolase, EC 6.3.5.5, 2.7.2.9
   H2O + L-Glutamine -> NH3 + L-Glutamate  (cytosol)
   Genes: ((NODE_1_300417_303629 or NODE_16_7808_4653) and NODE_16_8878_7823 and NODE_18_24439_23831) or NODE_3_485627_487375
2. L-Glutamate:NADP+ oxidoreductase (deaminating), EC 1.4.1.4
   H2O + L-Glutamate + NADP <-> H+ + NH3 + 2-Oxoglutarate + NADPH  (cytosol)
   Genes: ((NODE_4_211932_213374 or NODE_6_214241_216010 or NODE_9_219864_221351) and NODE_7_339564_340886 and NODE_9_215346_219842) or NODE_3_78851_77586 or NODE_6_305256_304201

L-glutamine degradation I
1. L-Glutamine amidohydrolase, EC 6.3.5.5, 2.7.2.9
   H2O + L-Glutamine -> NH3 + L-Glutamate  (cytosol)
   Genes: ((NODE_1_300417_303629 or NODE_16_7808_4653) and NODE_16_8878_7823 and NODE_18_24439_23831) or NODE_3_485627_487375

glutaminyl-tRNAgln biosynthesis via transamidation
1. L-Glutamine amidohydrolase, EC 6.3.5.5, 2.7.2.9
   H2O + L-Glutamine -> NH3 + L-Glutamate  (cytosol)
   Genes: ((NODE_1_300417_303629 or NODE_16_7808_4653) and NODE_16_8878_7823 and NODE_18_24439_23831) or NODE_3_485627_487375
2. L-Glutamate:tRNA(Glu) ligase (AMP-forming), EC 6.1.1.24
   ATP + L-Glutamate + tRNA-Glu -> PPi + H+ + AMP + L-Glutamyl-tRNA-Glu  (cytosol)
   Genes: NODE_4_85716_89459 or NODE_7_36908_38353

L-alanine degradation III
1. L-Alanine:2-oxoglutarate aminotransferase, EC 2.6.1.2
   2-Oxoglutarate + L-Alanine <-> Pyruvate + L-Glutamate  (cytosol)
   Genes: NODE_4_126758_127888

L-alanine biosynthesis II
1. L-Alanine:2-oxoglutarate aminotransferase, EC 2.6.1.2
   2-Oxoglutarate + L-Alanine <-> Pyruvate + L-Glutamate  (cytosol)
   Genes: NODE_4_126758_127888

PWY-8189
1. L-Alanine:2-oxoglutarate aminotransferase, EC 2.6.1.2
   2-Oxoglutarate + L-Alanine <-> Pyruvate + L-Glutamate  (cytosol)
   Genes: NODE_4_126758_127888
2. pyruvate ferredoxin oxidoreductase, EC 1.2.7.1
   H+ + CO2 + Acetyl-CoA + 2 Reducedferredoxin <-> Pyruvate + CoA + 2 Oxidizedferredoxin  (cytosol)
   Genes: NODE_8_185565_182047

trans-4-hydroxy-L-proline degradation II
1. 2,5-dioxopentanoate:NADP+ 5-oxidoreductase, EC 1.2.1.3, 1.1.1.70
   H2O + NADP + 2,5-Dioxopentanoate <-> 2 H+ + 2-Oxoglutarate + NADPH  (cytosol)
   Genes: NODE_4_387117_386086
2. trans-4-Hydroxy-L-proline 2-epimerase, EC 5.1.1.8
   trans-4-Hydroxy-L-proline <-> cis-4-Hydroxy-D-proline  (cytosol)
   Genes: NODE_6_247975_246995

L-arabinose degradation III
1. 2,5-dioxopentanoate:NADP+ 5-oxidoreductase, EC 1.2.1.3, 1.1.1.70
   H2O + NADP + 2,5-Dioxopentanoate <-> 2 H+ + 2-Oxoglutarate + NADPH  (cytosol)
   Genes: NODE_4_387117_386086
2. L-Arabinonate hydro-lyase, EC 4.2.1.25
   L-Arabinonate -> H2O + 2-Dehydro-3-deoxy-L-pentonate  (cytosol)
   Genes: NODE_4_183594_185258

D-arabinose degradation III
1. 2,5-dioxopentanoate:NADP+ 5-oxidoreductase, EC 1.2.1.3, 1.1.1.70
   H2O + NADP + 2,5-Dioxopentanoate <-> 2 H+ + 2-Oxoglutarate + NADPH  (cytosol)
   Genes: NODE_4_387117_386086

D-galacturonate degradation II
1. 2,5-dioxopentanoate:NADP+ 5-oxidoreductase, EC 1.2.1.3, 1.1.1.70
   H2O + NADP + 2,5-Dioxopentanoate <-> 2 H+ + 2-Oxoglutarate + NADPH  (cytosol)
   Genes: NODE_4_387117_386086

D-galactarate degradation II
1. 2,5-dioxopentanoate:NADP+ 5-oxidoreductase, EC 1.2.1.3, 1.1.1.70
   H2O + NADP + 2,5-Dioxopentanoate <-> 2 H+ + 2-Oxoglutarate + NADPH  (cytosol)
   Genes: NODE_4_387117_386086

D-glucarate degradation II
1. 2,5-dioxopentanoate:NADP+ 5-oxidoreductase, EC 1.2.1.3, 1.1.1.70
   H2O + NADP + 2,5-Dioxopentanoate <-> 2 H+ + 2-Oxoglutarate + NADPH  (cytosol)
   Genes: NODE_4_387117_386086

D-glucuronate degradation II
1. 2,5-dioxopentanoate:NADP+ 5-oxidoreductase, EC 1.2.1.3, 1.1.1.70
   H2O + NADP + 2,5-Dioxopentanoate <-> 2 H+ + 2-Oxoglutarate + NADPH  (cytosol)
   Genes: NODE_4_387117_386086

D-xylose degradation III
1. 2,5-dioxopentanoate:NADP+ 5-oxidoreductase, EC 1.2.1.3, 1.1.1.70
   H2O + NADP + 2,5-Dioxopentanoate <-> 2 H+ + 2-Oxoglutarate + NADPH  (cytosol)
   Genes: NODE_4_387117_386086
2. D-Xylonate hydro-lyase, EC 4.2.1.82
   D-Xylonate -> H2O + 2-Dehydro-3-deoxy-D-xylonate  (cytosol)
   Genes: NODE_4_183594_185258

L-lyxonate degradation
1. 2,5-dioxopentanoate:NADP+ 5-oxidoreductase, EC 1.2.1.3, 1.1.1.70
   H2O + NADP + 2,5-Dioxopentanoate <-> 2 H+ + 2-Oxoglutarate + NADPH  (cytosol)
   Genes: NODE_4_387117_386086

D-xylose degradation V
1. 2,5-dioxopentanoate:NADP+ 5-oxidoreductase, EC 1.2.1.3, 1.1.1.70
   H2O + NADP + 2,5-Dioxopentanoate <-> 2 H+ + 2-Oxoglutarate + NADPH  (cytosol)
   Genes: NODE_4_387117_386086
2. D-Xylonate hydro-lyase, EC 4.2.1.82
   D-Xylonate -> H2O + 2-Dehydro-3-deoxy-D-xylonate  (cytosol)
   Genes: NODE_4_183594_185258

oxalate degradation IV
1. oxalate:oxygen oxidoreductase, EC 1.2.3.4
   2 H+ + O2 + Oxalate -> 2 CO2 + H2O2  (cytosol)
   Genes: (NODE_1_791074_789713 or NODE_11_24829_26184 or NODE_26_10745_12175) and NODE_5_90680_89382

type I lipoteichoic acid biosynthesis (S. aureus)
1. UTP:alpha-D-glucose-1-phosphate uridylyltransferase, EC 2.7.7.64, 2.7.7.9
   UTP + Glucose-1-phosphate <-> PPi + UDP-glucose  (cytosol)

glycine degradation (Stickland reaction)
1. ATP:acetate phosphotransferase, EC 2.7.2.1
   ATP + Acetate <-> ADP + Acetylphosphate  (cytosol)
   Genes: NODE_7_120730_121917

CO2 fixation into oxaloacetate (anaplerotic)
1. phosphate:oxaloacetate carboxy-lyase (adding phosphate;phosphoenolpyruvate-forming), EC 4.1.1.31
   H2O + CO2 + Phosphoenolpyruvate -> Phosphate + H+ + Oxaloacetate  (cytosol)

glycine biosynthesis III
1. L-Alanine:glyoxylate aminotransferase, EC 2.6.1.44
   Glyoxalate + L-Alanine -> Pyruvate + Glycine  (cytosol)
   Genes: NODE_24_6195_4834

L-alanine degradation I
1. alanine racemase, EC 5.1.1.1
   L-Alanine <-> D-Alanine  (cytosol)
   Genes: NODE_4_197644_198753